One subsystem of Results_151006_Aerobic_0.25_iMM904_NADcorrected_1127_FTHFLm_g (tlawrence3/Tasmanian-Devil), a genome-scale metabolic model of Saccharomyces cerevisiae S288C: 5 reactions.
The model file names no subsystems; reactions are grouped by the subsystem or pathway that their identifiers have in BiGG, VMH, KEGG or MetaCyc, so a group may be only a fragment of its pathway.

1. CO2 nuclear transport via diffusion
   CO2 [nucleus] <-> CO2 [cytosol]

2. H2O transport  nuclear
   H2O [nucleus] <-> H2O [cytosol]

3. Bicarbonate nuclear transport via diffusion
   Bicarbonate [cytosol] <-> Bicarbonate [nucleus]

4. Aspartate nuclear transport via proton symport
   L_Aspartate [cytosol] + H [cytosol] <-> L_Aspartate [nucleus] + H [nucleus]

5. L aspartate nuclear transport via diffusion
   L_Aspartate [nucleus] <-> L_Aspartate [cytosol]

Subsystem: Transport, Nuclear